One subsystem of 1249650.3 (emmamglass/Bacterial_Pathogens_GENRE_Database), a genome-scale metabolic model of Ehrlichia chaffeensis str. West Paces: 14 reactions and 13 genes.
The model file names no subsystems; reactions are grouped by the subsystem or pathway that their identifiers have in BiGG, VMH, KEGG or MetaCyc, so a group may be only a fragment of its pathway.
The model names genes by KEGG entries, such as ech:ECH_0680. These are probably homologs, not this organism's own genes.

1. ARGSS, EC 6.3.4.5
   Citrulline + ATP + L-Aspartate => L-Argininosuccinate + PPi + AMP + 2 H+  (cytosol)
   Genes: ech:ECH_0680

2. 2-(Nomega-L-arginino)succinate arginine-lyase (fumarate-forming), EC 4.3.2.1
   L-Argininosuccinate <=> L-Arginine + Fumarate  (cytosol)
   Genes: echa:ECHHL_0825

3. (S)-1-Pyrroline-5-Carboxylate:Nadp+ Oxidoreductase, EC 1.5.1.12
   2 H2O + NADP + 1-Pyrroline-5-carboxylate <=> NADPH + L-Glutamate + H+  (cytosol)
   Genes: ech:ECH_0667

4. Glutamate-Ammonia Ligase, EC 6.3.1.2
   ATP + NH3 + L-Glutamate => ADP + Phosphate + L-Glutamine + H+  (cytosol)
   Genes: ech:ECH_0983 or ech:ECH_0089

5. GLUN, EC 3.5.1.2, 3.5.1.38, 6.3.5.4
   H2O + L-Glutamine => NH3 + L-Glutamate  (cytosol)
   Genes: haxi:HAALTHF_04080n or ech:ECH_0378 or echa:ECHHL_0438

6. 2-oxoglutarate-glutamate aminotransferase, EC 2.6.1.1
   2-Oxoglutarate + L-Aspartate <=> L-Glutamate + Oxaloacetate  (cytosol)
   Genes: ech:ECH_0732

7. GOGAT, EC 1.4.1.13
   NADP + 2 L-Glutamate <=> NADPH + 2-Oxoglutarate + L-Glutamine + H+  (cytosol)
   Genes: cex:CSE_04160 or dori:FH5T_11755

8. Glutamate Dehydrogenase 2, EC 1.4.1.3, 1.4.1.4
   H2O + NADP + L-Glutamate <=> NADPH + NH3 + 2-Oxoglutarate + H+  (cytosol)
   Genes: cex:CSE_04160 or dori:FH5T_11755

9. L-Glutamate:NAD+ oxidoreductase (deaminating), EC 1.4.1.2, 1.4.1.3, 1.4.1.4
   H2O + NAD + L-Glutamate <=> NADH + NH3 + 2-Oxoglutarate + H+  (cytosol)
   Genes: ech:ECH_0771

10. 2-Oxoglutaramate amidohydrolase, EC 3.5.1.-, 3.5.1.111, 3.5.1.3
   2-Oxoglutaramate + H2O <=> NH3 + 2-Oxoglutarate  (cytosol)
   Genes: hgn:E6W36_08880

11. L-Glutamine:pyruvate aminotransferase, EC 2.6.1.15
   Pyruvate + L-Glutamine <=> L-Alanine + 2-Oxoglutaramate  (cytosol)

12. L-aspartate:L-glutamine amido-ligase (AMP-forming), EC 6.3.5.4
   H2O + ATP + L-Aspartate + L-Glutamine => PPi + AMP + L-Glutamate + 2 H+ + L-Asparagine  (cytosol)

13. 1-Pyrroline-5-Carboxylate Dehydrogenase, EC 1.5.1.12
   2 H2O + NAD + 1-Pyrroline-5-carboxylate <=> NADH + L-Glutamate + H+  (cytosol)
   Genes: ech:ECH_0667

14. 2-Oxosuccinamate amidohydrolase, EC 3.5.1.-, 3.5.1.3
   2-Oxosuccinamate + H2O <=> NH3 + Oxaloacetate  (cytosol)
   Genes: hgn:E6W36_08880

Genes: haxi:HAALTHF_04080n, ech:ECH_0378, echa:ECHHL_0438, ech:ECH_0680, ech:ECH_0983, ech:ECH_0089, ech:ECH_0732, echa:ECHHL_0825, cex:CSE_04160, dori:FH5T_11755, ech:ECH_0771, ech:ECH_0667, hgn:E6W36_08880

Subsystem: Alanine, aspartate and glutamate metabolism